One subsystem of Generated by homology with MetaCyc database (JunGeng/Microbiota-D3), a genome-scale metabolic model of Hoylesella buccalis ATCC 35310: 6 reactions and 6 genes.

1. glyceraldehyde-3-phosphate dehydrogenase;NAD-dependent glyceraldehyde-3-phosphate dehydrogenase;NAD+-dependent glyceraldehyde-3-phosphate dehydrogenase;glyceraldehyde 3-phosphate dehydrogenase, EC 1.2.1.12
   D-glyceraldehyde 3-phosphate + NAD+ + phosphate <=> 3-phospho-D-glyceroyl-phosphate + NADH + H+  (system)
   Genes: gap [WP_004348308.1]

2. phosphoglycerate kinase;3-phosphoglycerate kinase, EC 2.7.2.3
   ATP + 3-phospho-D-glycerate <=> ADP + 3-phospho-D-glyceroyl-phosphate  (system)
   Genes: WP_004350367.1

3. 2,3-bisphosphoglycerate-independent phosphoglycerate mutase;2,3-bisphosphoglycerate-dependent phosphoglycerate mutase;cofactor-independent phosphoglycerate mutase, EC 5.4.2.12
   2-phospho-D-glycerate <=> 3-phospho-D-glycerate  (system)
   Genes: WP_040562678.1

4. enolase;phosphoglycerate enolase;phosphopyruvate hydratase, EC 4.2.1.11
   2-phospho-D-glycerate <=> phosphoenolpyruvate + H2O  (system)
   Genes: WP_004348729.1

5. pyruvate kinase, EC 2.7.1.40
   ADP + phosphoenolpyruvate + H+ => ATP + pyruvate  (system)
   Genes: WP_004347687.1

6. triose phosphate isomerase;D-glyceraldehyde-3-phosphate aldose-ketose-isomerase;triosephosphate isomerase;triose-phosphate isomerase, EC 5.3.1.1
   D-glyceraldehyde 3-phosphate <=> glycerone phosphate  (system)
   Genes: WP_004348516.1

Genes: gap, WP_040562678.1, WP_004348729.1, WP_004348516.1, WP_004350367.1, WP_004347687.1

Subsystem: glycerol degradation to butanol